A KEGG organism pathway
Organism: Sporosarcina sp. P37 (Prokaryotes > Bacteria > Bacilli > Sporosarcina)
Genes are placed on KEGG's reference pathway by orthology. The organism may not use every step.

Reaction sequence 1:
1. Propanoyl-CoA => (S)-Methylmalonyl-CoA. ATP + Propanoyl-CoA + HCO3- <=> ADP + Orthophosphate + (S)-Methylmalonyl-CoA (R01859, EC 6.4.1.3). Catalysed by propionyl-CoA carboxylase beta subunit: SporoP37_00890.
2. (S)-Methylmalonyl-CoA <=> (R)-Methylmalonyl-CoA. (R)-Methylmalonyl-CoA <=> (S)-Methylmalonyl-CoA (R02765, EC 5.1.99.1). Catalysed by methylmalonyl-CoA/ethylmalonyl-CoA epimerase: SporoP37_00885.
3. (R)-Methylmalonyl-CoA <=> Succinyl-CoA (R00833, EC 5.4.99.2). Catalysed by methylmalonyl-CoA mutase: SporoP37_00865, SporoP37_00870.

Further reactions:
  2-Methyl-trans-aconitate <=> (Z)-But-2-ene-1,2,3-tricarboxylate (R11264, EC 5.3.3.-). Catalysed by 2-methylaconitate isomerase: SporoP37_07020.
  (2S,3R)-3-Hydroxybutane-1,2,3-tricarboxylate <=> Succinate. (2S,3R)-3-Hydroxybutane-1,2,3-tricarboxylate <=> Pyruvate + Succinate (R00409, EC 4.1.3.30). Catalysed by methylisocitrate lyase: SporoP37_07025.
  Propanoyl-CoA <=> Propionyladenylate. Propionyladenylate + CoA <=> AMP + Propanoyl-CoA (R00926, EC 6.2.1.1). Catalysed by acetyl-CoA synthetase: SporoP37_03045.
  Propionyladenylate <=> Propanoate. ATP + Propanoate <=> Diphosphate + Propionyladenylate (R01354, EC 6.2.1.1). Catalysed by acetyl-CoA synthetase: SporoP37_03045.
  Propanoate <=> Propanoyl-CoA. ATP + Propanoate + CoA <=> ADP + Orthophosphate + Propanoyl-CoA (R00920, EC 6.2.1.13). Catalysed by acetate---CoA ligase (ADP-forming): SporoP37_01155.
  Propanoyl phosphate <=> Propanoyl-CoA. Propanoyl-CoA + Orthophosphate <=> Propanoyl phosphate + CoA (R00921, EC 2.3.1.8). Catalysed by phosphate acetyltransferase: SporoP37_11630; putative phosphotransacetylase: SporoP37_08900.
  Thiamin diphosphate + 2-Oxobutanoate => 2-(alpha-Hydroxypropyl)thiamine diphosphate. 2-Oxobutanoate + Thiamin diphosphate <=> 2-(alpha-Hydroxypropyl)thiamine diphosphate + CO2 (R10996, EC 1.2.4.4). Catalysed by 2-oxoisovalerate dehydrogenase E1 component subunit alpha: SporoP37_00850; 2-oxoisovalerate dehydrogenase E1 component subunit beta: SporoP37_00855.
  2-(alpha-Hydroxypropyl)thiamine diphosphate + Enzyme N6-(lipoyl)lysine <=> Enzyme N6-(S-propyldihydrolipoyl)lysine + Thiamin diphosphate (R10997, EC 1.2.4.4). Catalysed by 2-oxoisovalerate dehydrogenase E1 component subunit alpha: SporoP37_00850; 2-oxoisovalerate dehydrogenase E1 component subunit beta: SporoP37_00855.
  Enzyme N6-(S-propyldihydrolipoyl)lysine => Enzyme N6-(dihydrolipoyl)lysine + Propanoyl-CoA. Propanoyl-CoA + Enzyme N6-(dihydrolipoyl)lysine <=> CoA + Enzyme N6-(S-propyldihydrolipoyl)lysine (R10998, EC 2.3.1.168). Catalysed by 2-oxoisovalerate dehydrogenase E2 component (dihydrolipoyl transacylase): SporoP37_00860.
  Enzyme N6-(dihydrolipoyl)lysine => Enzyme N6-(lipoyl)lysine. Enzyme N6-(dihydrolipoyl)lysine + NAD+ <=> Enzyme N6-(lipoyl)lysine + NADH + H+ (R07618, EC 1.8.1.4). Catalysed by dihydrolipoyl dehydrogenase: SporoP37_01495, SporoP37_00845, SporoP37_13910.
  Propanoate <=> Propanoyl phosphate. ATP + Propanoate <=> ADP + Propanoyl phosphate (R01353, EC 2.7.2.1). Catalysed by acetate kinase: SporoP37_03015.
  Propenoyl-CoA => Propanoyl-CoA. Propanoyl-CoA + NADP+ <=> Propenoyl-CoA + NADPH + H+ (R00919, EC 1.3.1.-). Catalysed by acrylyl-CoA reductase (NADPH): SporoP37_07870.
  Acetyl-CoA => Malonyl-CoA. ATP + Acetyl-CoA + HCO3- <=> ADP + Orthophosphate + Malonyl-CoA (R00742, EC 6.4.1.2). Catalysed by acetyl-CoA carboxylase, biotin carboxylase subunit: SporoP37_00760; acetyl-CoA carboxylase carboxyl transferase subunit alpha: SporoP37_02950; acetyl-CoA carboxylase carboxyl transferase subunit beta: SporoP37_02955; acetyl-CoA carboxylase biotin carboxyl carrier protein: SporoP37_00755, SporoP37_14125.
  Succinate <=> Succinyl-CoA. ATP + Succinate + CoA <=> ADP + Orthophosphate + Succinyl-CoA (R00405, EC 6.2.1.5). Catalysed by succinyl-CoA synthetase alpha subunit: SporoP37_14530; succinyl-CoA synthetase beta subunit: SporoP37_14525.
  Glycerone phosphate => Methylglyoxal. Glycerone phosphate <=> Methylglyoxal + Orthophosphate (R01016, EC 4.2.3.3). Catalysed by methylglyoxal synthase: SporoP37_05490.

This pathway is Propanoate metabolism - Sporosarcina sp. P37.
KEGG pathway spop00640
Class: Metabolism > Carbohydrate metabolism
